Cardiolipin Biosynthesis CL(18:1(9Z)/22:5(7Z,10Z,13Z,16Z,19Z)/22:6(4Z,7Z,10Z,13Z,16Z,19Z)/22:5(7Z,10Z,13Z,16Z,19Z)) (SMP0094706, PW095727)

Organism: Rattus norvegicus
Category: Metabolite Pathway / Metabolic

Description
Cardiolipin (CL) is an important component of the inner mitochondrial membrane where it constitutes about 20% of the total lipid composition. It is essential for the optimal function of numerous enzymes that are involved in mitochondrial energy metabolism (Wikipedia). Cardiolipin biosynthesis occurs mainly in the mitochondria, but there also exists an alternative synthesis route for CDP-diacylglycerol that takes place in the endoplasmic reticulum. This second route may supplement this pathway. All membrane-localized enzymes are coloured dark green in the image. First, dihydroxyacetone phosphate (or glycerone phosphate) from glycolysis is used by the cytosolic enzyme glycerol-3-phosphate dehydrogenase [NAD(+)] to synthesize sn-glycerol 3-phosphate. Second, the mitochondrial outer membrane enzyme glycerol-3-phosphate acyltransferase esterifies an acyl-group to the sn-1 position of sn-glycerol 3-phosphate to form 1-acyl-sn-glycerol 3-phosphate (lysophosphatidic acid or LPA). Third, the enzyme 1-acyl-sn-glycerol-3-phosphate acyltransferase converts LPA into phosphatidic acid (PA or 1,2-diacyl-sn-glycerol 3-phosphate) by esterifying an acyl-group to the sn-2 position of the glycerol backbone. PA is then transferred to the inner mitochondrial membrane to continue cardiolipin synthesis. Fourth, magnesium-dependent phosphatidate cytidylyltransferase catalyzes the conversion of PA into CDP-diacylglycerol. Fifth, CDP-diacylglycerol--glycerol-3-phosphate 3-phosphatidyltransferase synthesizes phosphatidylglycerophosphate (PGP). Sixth, phosphatidylglycerophosphatase and protein-tyrosine phosphatase dephosphorylates PGP to form phosphatidylglycerol (PG). Last, cardiolipin synthase catalyzes the synthesis of cardiolipin by transferring a phosphatidyl group from a second CDP-diacylglycerol to PG. It requires a divalent metal cation cofactor.

Proteins
Phosphatidate cytidylyltransferase (Cds2, G3V8W2); Phosphatidylglycerophosphatase and protein-tyrosine phosphatase 1 (Ptpmt1, G3V7B6); CDP-diacylglycerol--glycerol-3-phosphate 3-phosphatidyltransferase (Pgs1, D4A5W8); Cardiolipin synthase (CMP-forming) (Crls1, Q5U2V5); Glycerol-3-phosphate dehydrogenase [NAD(+)] (Gpd1l, D3ZAP9); Glycerol-3-phosphate acyltransferase 2, mitochondrial (Gpat2, D3ZI76); 1-acylglycerol-3-phosphate O-acyltransferase 1

Metabolites
CDP-DG(18:1(9Z)/22:5(7Z,10Z,13Z,16Z,19Z)); CDP-DG(22:6(4Z,7Z,10Z,13Z,16Z,19Z)/22:5(7Z,10Z,13Z,16Z,19Z)); CL(18:1(9Z)/22:5(7Z,10Z,13Z,16Z,19Z)/22:6(4Z,7Z,10Z,13Z,16Z,19Z)/22:5(7Z,10Z,13Z,16Z,19Z)); Clupanodonoyl-CoA; Coenzyme A; Cytidine monophosphate; Cytidine triphosphate; Dihydroxyacetone phosphate; Glycerol 3-phosphate; Hydrogen Ion; LPA(18:1(9Z)/0:0); NAD; NADH; Oleoyl-CoA; PA(18:1(9Z)/22:5(7Z,10Z,13Z,16Z,19Z)); PG(18:1(9Z)/22:5(7Z,10Z,13Z,16Z,19Z)); PGP(18:1(9Z)/22:5(7Z,10Z,13Z,16Z,19Z)); Phosphate; Pyrophosphate; Water

Reactions and transport
1. NADH + Dihydroxyacetone phosphate + Hydrogen Ion => NAD + Glycerol 3-phosphate; catalysed by Glycerol-3-phosphate dehydrogenase [NAD(+)], cytoplasmic (Gpd1l)
2. Oleoyl-CoA + Glycerol 3-phosphate => Coenzyme A + LPA(18:1(9Z)/0:0); catalysed by Glycerol-3-phosphate acyltransferase 2, mitochondrial (Gpat2)
3. Clupanodonoyl-CoA + LPA(18:1(9Z)/0:0) => Coenzyme A + PA(18:1(9Z)/22:5(7Z,10Z,13Z,16Z,19Z)); catalysed by 1-acylglycerol-3-phosphate O-acyltransferase 1
4. Transport: PA(18:1(9Z)/22:5(7Z,10Z,13Z,16Z,19Z)) [Mitochondrial Outer Membrane] => PA(18:1(9Z)/22:5(7Z,10Z,13Z,16Z,19Z)) [Mitochondrial Inner Membrane]
5. Cytidine triphosphate + PA(18:1(9Z)/22:5(7Z,10Z,13Z,16Z,19Z)) => CDP-DG(18:1(9Z)/22:5(7Z,10Z,13Z,16Z,19Z)) + Pyrophosphate; catalysed by Phosphatidate cytidylyltransferase (Cds2); EC 2.7.7.41
6. CDP-DG(18:1(9Z)/22:5(7Z,10Z,13Z,16Z,19Z)) + Glycerol 3-phosphate => Cytidine monophosphate + PGP(18:1(9Z)/22:5(7Z,10Z,13Z,16Z,19Z)); catalysed by CDP-diacylglycerol--glycerol-3-phosphate 3-phosphatidyltransferase (Pgs1); EC 2.7.8.5
7. Water + PGP(18:1(9Z)/22:5(7Z,10Z,13Z,16Z,19Z)) => PG(18:1(9Z)/22:5(7Z,10Z,13Z,16Z,19Z)) + Phosphate; catalysed by Phosphatidylglycerophosphatase and protein-tyrosine phosphatase 1 (Ptpmt1)
8. PG(18:1(9Z)/22:5(7Z,10Z,13Z,16Z,19Z)) + CDP-DG(22:6(4Z,7Z,10Z,13Z,16Z,19Z)/22:5(7Z,10Z,13Z,16Z,19Z)) => Cytidine monophosphate + CL(18:1(9Z)/22:5(7Z,10Z,13Z,16Z,19Z)/22:6(4Z,7Z,10Z,13Z,16Z,19Z)/22:5(7Z,10Z,13Z,16Z,19Z)); catalysed by Cardiolipin synthase (CMP-forming) (Crls1)

Linked pathways
Glycolysis via Dihydroxyacetone phosphate

References
PMID 15057822, PMID 22673903, PMID 15489334, PMID 15632090